1261065.4 (emmamglass/bacterialvaginosis_interactions): Phenylalanine metabolism
Organism: Gardnerella vaginalis JCP8070
7 reactions and 8 genes.
The model file names no subsystems; reactions are grouped by the subsystem or pathway that their identifiers have in BiGG, VMH, KEGG or MetaCyc, so a group may be only a fragment of its pathway.
Identifiers like spe:Spro_3206 are KEGG genes, often of other species, which seem to stand in for this genome's matching genes.

1. N-Benzoylglycine amidohydrolase (rxn01037_c), EC 3.5.1.32
   Hippurate + H2O <=> Glycine + Benzoate  (cytosol)
   Genes: spe:Spro_3206

2. 2-phenylacetamide amidohydrolase (rxn32389_c), EC 3.5.1.4
   2-Phenylacetamide + H2O + H+ <=> PACT + NH3  (cytosol)
   Genes: lagg:B0E33_10030 or vei:Veis_0353

3. Phenylacetate-Coa Ligase (rxn30045_c), EC 6.2.1.30
   ATP + CoA + PACT => Phenylacetyl-CoA + PPi + AMP + 2 H+  (cytosol)
   Genes: dwd:DSCW_47150

4. Aldehyde:NADP+ oxidoreductase (rxn01841_c), EC 1.2.1.5
   H2O + NADP + alpha-Tolualdehyde <=> NADPH + H+ + PACT  (cytosol)

5. Acetaldehyde Dehydrogenase (Acetylating) (rxn32711_c), EC 1.2.1.10
   Acetaldehyde + NAD + CoA <=> NADH + Acetyl-CoA + H+  (cytosol)
   Genes: gvg:HMPREF0421_21285

6. Phenylalanine Transaminase (rxn38254_c), EC 2.6.1.1, 2.6.1.5, 2.6.1.57
   L-Glutamate + Phenylpyruvate <=> 2-Oxoglutarate + L-Phenylalanine  (cytosol)
   Genes: gvg:HMPREF0421_21299 or gvg:HMPREF0421_20325

7. Phenylpyruvate keto-enol-isomerase (rxn01004_c), EC 5.3.2.1
   Phenylpyruvate <=> enol-Phenylpyruvate  (cytosol)
   Genes: sye:Syncc9902_1470

Genes: spe:Spro_3206, lagg:B0E33_10030, vei:Veis_0353, gvg:HMPREF0421_21285, dwd:DSCW_47150, gvg:HMPREF0421_21299, gvg:HMPREF0421_20325, sye:Syncc9902_1470